One subsystem of Citrobacter koseri ATCC BAA-895 (cgj-tang/MAMBO_MCMC_run), a genome-scale metabolic model of Citrobacter koseri: 25 reactions and 14 genes.
The model file names no subsystems; reactions are grouped by the subsystem or pathway that their identifiers have in BiGG, VMH, KEGG or MetaCyc, so a group may be only a fragment of its pathway.

1. acetyl-CoA C-acetyltransferase, EC 2.3.1.9
   2 Acetyl-CoA ⇌ Acetoacetyl-CoA + CoA  (cytosol)
   Genes: 6666666.58943.peg.481 [g54] or 6666666.58943.peg.385 [g55] or 6666666.58943.peg.159 [g56] or 6666666.58943.peg.3632 [g57] or 6666666.58943.peg.481 [g54] or 6666666.58943.peg.385 [g55] or 6666666.58943.peg.159 [g56]

2. 3-hydroxyacyl-CoA dehydrogenase (acetoacetyl-CoA), EC 1.1.1.35
   Acetoacetyl-CoA + H+ + NADH ⇌ (S)-3-hydroxybutanoyl-CoA(4-) + NAD+  (cytosol)
   Genes: 6666666.58943.peg.386 [g22] or 6666666.58943.peg.160 [g23]

3. 3-hydroxyacyl-CoA dehydratase (3-hydroxybutanoyl-CoA), EC 4.2.1.17
   (S)-3-hydroxybutanoyl-CoA(4-) ⇌ crotonoyl-CoA(4-) + H2O  (cytosol)
   Genes: 6666666.58943.peg.386 [g22] or 6666666.58943.peg.160 [g23]

4. acetyl-CoA C-acyltransferase (butanoyl-CoA) (r), EC 2.3.1.16
   Acetyl-CoA + Butanoyl-CoA ⇌ 3-Oxohexanoyl-CoA + CoA  (cytosol)
   Genes: 6666666.58943.peg.481 [g54] or 6666666.58943.peg.385 [g55] or 6666666.58943.peg.159 [g56] or 6666666.58943.peg.3632 [g57] or 6666666.58943.peg.481 [g54] or 6666666.58943.peg.385 [g55] or 6666666.58943.peg.159 [g56]

5. 3-hydroxyacyl-CoA dehydrogenase (3-oxohexanoyl-CoA), EC 1.1.1.35
   3-Oxohexanoyl-CoA + H+ + NADH ⇌ (S)-3-Hydroxyhexanoyl-CoA + NAD+  (cytosol)
   Genes: 6666666.58943.peg.386 [g22] or 6666666.58943.peg.160 [g23]

6. 3-hydroxyacyl-CoA dehydratase (3-hydroxyhexanoyl-CoA), EC 4.2.1.17
   (S)-3-Hydroxyhexanoyl-CoA ⇌ H2O + trans-Hex-2-enoyl-CoA  (cytosol)
   Genes: 6666666.58943.peg.386 [g22] or 6666666.58943.peg.160 [g23]

7. acetyl-CoA C-acyltransferase (hexanoyl-CoA) (r), EC 2.3.1.16
   Acetyl-CoA + Hexanoyl-CoA (n-C6:0CoA) ⇌ 3-Oxooctanoyl-CoA + CoA  (cytosol)
   Genes: 6666666.58943.peg.481 [g54] or 6666666.58943.peg.385 [g55] or 6666666.58943.peg.159 [g56]

8. 3-hydroxyacyl-CoA dehydrogenase (3-oxooctanoyl-CoA), EC 1.1.1.35
   3-Oxooctanoyl-CoA + H+ + NADH ⇌ (S)-3-Hydroxyoctanoyl-CoA + NAD+  (cytosol)
   Genes: 6666666.58943.peg.386 [g22] or 6666666.58943.peg.160 [g23]

9. 3-hydroxyacyl-CoA dehydratase (3-hydroxyoctanoyl-CoA), EC 4.2.1.17
   (S)-3-Hydroxyoctanoyl-CoA ⇌ H2O + trans-Oct-2-enoyl-CoA  (cytosol)
   Genes: 6666666.58943.peg.386 [g22] or 6666666.58943.peg.160 [g23]

10. acetyl-CoA C-acyltransferase (octanoyl-CoA) (r), EC 2.3.1.16
   Acetyl-CoA + Octanoyl-CoA (n-C8:0CoA) ⇌ 3-Oxodecanoyl-CoA + CoA  (cytosol)
   Genes: 6666666.58943.peg.481 [g54] or 6666666.58943.peg.385 [g55] or 6666666.58943.peg.159 [g56]

11. 3-hydroxyacyl-CoA dehydrogenase (3-oxodecanoyl-CoA), EC 1.1.1.35
   3-Oxodecanoyl-CoA + H+ + NADH ⇌ (S)-3-Hydroxydecanoyl-CoA + NAD+  (cytosol)
   Genes: 6666666.58943.peg.386 [g22] or 6666666.58943.peg.160 [g23]

12. 3-hydroxyacyl-CoA dehydratase (3-hydroxydecanoyl-CoA), EC 4.2.1.17
   (S)-3-Hydroxydecanoyl-CoA ⇌ trans-Dec-2-enoyl-CoA + H2O  (cytosol)
   Genes: 6666666.58943.peg.386 [g22] or 6666666.58943.peg.160 [g23]

13. acetyl-CoA C-acyltransferase (decanoyl-CoA) (r), EC 2.3.1.16
   Acetyl-CoA + Decanoyl-CoA (n-C10:0CoA) ⇌ 3-Oxododecanoyl-CoA + CoA  (cytosol)
   Genes: 6666666.58943.peg.481 [g54] or 6666666.58943.peg.385 [g55] or 6666666.58943.peg.159 [g56]

14. 3-hydroxyacyl-CoA dehydrogenase (3-oxododecanoyl-CoA), EC 1.1.1.35
   3-Oxododecanoyl-CoA + H+ + NADH ⇌ (S)-3-Hydroxydodecanoyl-CoA + NAD+  (cytosol)
   Genes: 6666666.58943.peg.386 [g22] or 6666666.58943.peg.160 [g23]

15. 3-hydroxyacyl-CoA dehydratase (3-hydroxydodecanoyl-CoA), EC 4.2.1.17
   (S)-3-Hydroxydodecanoyl-CoA ⇌ trans-Dodec-2-enoyl-CoA + H2O  (cytosol)
   Genes: 6666666.58943.peg.386 [g22] or 6666666.58943.peg.160 [g23]

16. acetyl-CoA C-acyltransferase (dodecanoyl-CoA) (r), EC 2.3.1.16
   Acetyl-CoA + Dodecanoyl-CoA (n-C12:0CoA) ⇌ 3-Oxotetradecanoyl-CoA + CoA  (cytosol)
   Genes: 6666666.58943.peg.481 [g54] or 6666666.58943.peg.385 [g55] or 6666666.58943.peg.159 [g56]

17. 3-hydroxyacyl-CoA dehydrogenase (3-oxotetradecanoyl-CoA), EC 1.1.1.35
   3-Oxotetradecanoyl-CoA + H+ + NADH ⇌ (S)-3-Hydroxytetradecanoyl-CoA + NAD+  (cytosol)
   Genes: 6666666.58943.peg.386 [g22] or 6666666.58943.peg.160 [g23]

18. 3-hydroxyacyl-CoA dehydratase (3-hydroxytetradecanoyl-CoA), EC 4.2.1.17
   (S)-3-Hydroxytetradecanoyl-CoA ⇌ H2O + trans-Tetradec-2-enoyl-CoA  (cytosol)
   Genes: 6666666.58943.peg.386 [g22] or 6666666.58943.peg.160 [g23]

19. acetyl-CoA C-acyltransferase (tetradecanoyl-CoA) (r), EC 2.3.1.16
   Acetyl-CoA + Tetradecanoyl-CoA (n-C14:0CoA) ⇌ 3-oxopalmitoyl-CoA(4-) + CoA  (cytosol)
   Genes: 6666666.58943.peg.481 [g54] or 6666666.58943.peg.385 [g55] or 6666666.58943.peg.159 [g56]

20. 3-hydroxyacyl-CoA dehydrogenase (3-oxohexadecanoyl-CoA), EC 1.1.1.35
   3-oxopalmitoyl-CoA(4-) + H+ + NADH ⇌ (S)-3-Hydroxyhexadecanoyl-CoA + NAD+  (cytosol)
   Genes: 6666666.58943.peg.386 [g22] or 6666666.58943.peg.160 [g23]

21. 3-hydroxyacyl-CoA dehydratase (3-hydroxyhexadecanoyl-CoA), EC 4.2.1.17
   (S)-3-Hydroxyhexadecanoyl-CoA ⇌ H2O + trans-Hexadec-2-enoyl-CoA  (cytosol)
   Genes: 6666666.58943.peg.386 [g22] or 6666666.58943.peg.160 [g23]

22. acetyl-CoA carboxylase, EC 6.4.1.2
   Acetyl-CoA + ATP + Bicarbonate → ADP + H+ + Malonyl-CoA + phosphate  (cytosol)
   Genes: 6666666.58943.peg.1962 [g19]

23. Malonyl-CoA-ACP transacylase, EC 2.3.1.85
   acyl carrier protein + Malonyl-CoA ⇌ CoA + Malonyl-[acyl-carrier protein]  (cytosol)
   Genes: 6666666.58943.peg.761 [g9] or 6666666.58943.peg.1692 [g10] or 6666666.58943.peg.755 [g11] or 6666666.58943.peg.759 [g12]

24. beta-ketoacyl-ACP synthase, EC 2.3.1.41
   Acetyl-ACP + H+ + Malonyl-[acyl-carrier protein] → acyl carrier protein + Acetoacetyl-ACP + CO2  (cytosol)
   Genes: (6666666.58943.peg.1693 [g29] and 6666666.58943.peg.1689 [g30]) or 6666666.58943.peg.397 [g31]

25. Acetyl-CoA ACP transacylase, EC 2.3.1.38
   acyl carrier protein + Acetyl-CoA ⇌ Acetyl-ACP + CoA  (cytosol)
   Genes: 6666666.58943.peg.1693 [g29] and 6666666.58943.peg.1689 [g30]

Subsystem: Membrane Lipid Metabolism